Fructose and mannose metabolism in Streptococcus agalactiae CCUG 45061
Subsystem of AGORA2 Streptococcus agalactiae CCUG 45061, a genome-scale metabolic model of Streptococcus agalactiae CCUG 45061, version 2.01. It holds 16 reactions and 25 genes.

reaction | equation | compartment | EC | gene rule | PMID
ATP:erythritol 4-phosphotransferase | ATP + Erythritol <-> ADP + D-Erythritol 4-phosphate | cytosol | - | glpK [WP_000093527.1] or SAG0075_RS117355 | -
Fructose-2, 6-Bisphosphate 2-Phosphatase | beta-D-fructofuranose 2,6-bisphosphate(4-) + H2O -> D-Fructose 6-phosphate + phosphate | cytosol | 3.1.3.46 | SAG0075_RS116440 | -
ADP:D-fructose-6-phosphate 1-phosphotransferase | ADP + D-Fructose 6-phosphate <-> AMP + D-Fructose 1,6-bisphosphate + H+ | cytosol | - | WP_000065863.1 or SAG0075_RS111840 | -
ITP:D-fructose-6-phosphate 1-phosphotransferase | D-Fructose 6-phosphate + ITP(3-) <-> D-Fructose 1,6-bisphosphate + H+ + IDP(3-) | cytosol | - | SAG0075_RS117855 | -
D-Fructose-6-phosphate D-erythrose-4-phosphate-lyase | D-Fructose 6-phosphate + phosphate -> Acetyl phosphate + D-Erythrose 4-phosphate + H2O | cytosol | 4.1.2.22 | SAG0075_RS117720 | -
Mannose-6-Phosphate Isomerase | D-Mannose 6-phosphate <-> D-Fructose 6-phosphate | cytosol | 5.3.1.8 | WP_001294263.1 or SAG0075_RS119655 or SAG0075_RS119825 | -
UTP:D-Fructose-6-Phosphate 1-Phosphotransferase | D-Fructose 6-phosphate + UTP -> D-Fructose 1,6-bisphosphate + H+ + UDP | cytosol | - | SAG0075_RS117855 | -
Fucokinase | ATP + L-fucose -> ADP + L-Fucose 1-phosphate + H+ | cytosol | 2.7.1.52 | WP_000640752.1 or SAG0075_RS116510 | -
Rhamnulose-1-phosphate aldolase | L-Rhamnulose 1-phosphate <-> Dihydroxyacetone phosphate + (S)-lactaldehyde | cytosol | 4.1.2.19 | SAG0075_RS117720 | -
D-Fructose 1-Phosphate D-Glyceraldehyde-3-Phosphate-Lyase | D-Fructose 1-phosphate <-> Dihydroxyacetone phosphate + D-Glyceraldehyde | cytosol | 4.1.2.13 | SAG0075_RS111880 | -
Triokinase | ATP + D-Glyceraldehyde -> ADP + Glyceraldehyde 3-phosphate + H+ | cytosol | 2.7.1.28 | SAG0075_RS114065 or SAG0075_RS113305 or SAG0075_RS117540 or WP_000869908.1 or SAG0075_RS0111455 | -
salicylaldehyde:NAD+ oxidoreductase | H2O + NAD+ + Salicylaldehyde <-> 2 H+ + NADH + Salicylic acid, o-Hydroxybenzoic acid | cytosol | - | SAG0075_RS117635 or WP_000542446.1 | -
xylose isomerase | D-glucose <-> D-Fructose | cytosol | 5.3.1.5 | SAG0075_RS115415 or QOR44_RS02235 [WP_000148892.1] | -
Hexokinase (D-Fructose:ATP) | ATP + D-Fructose -> ADP + D-Fructose 6-phosphate + H+ | cytosol | 2.7.1.1, 2.7.1.4 | WP_000164273.1 or SAG0075_RS119830 | -
Ketohexokinase | ATP + D-Fructose -> ADP + D-Fructose 1-phosphate + H+ | cytosol | 2.7.1.3 | SAG0075_RS114680 | -
UTP:D-Tagatose 6-phosphate 1-phosphotransferase | D-Tagatose 6-phosphate + UTP <-> H+ + D-Tagatose 1,6-biphosphate + UDP | cytosol | - | SAG0075_RS117855 | -

Genes: WP_000065863.1, SAG0075_RS111840, glpK, SAG0075_RS117355, SAG0075_RS117720, SAG0075_RS111880, SAG0075_RS116440, WP_000640752.1, SAG0075_RS116510, WP_000164273.1, SAG0075_RS119830, SAG0075_RS117855, SAG0075_RS114680, WP_001294263.1, SAG0075_RS119655, SAG0075_RS119825, SAG0075_RS117635, WP_000542446.1, SAG0075_RS114065, SAG0075_RS113305, SAG0075_RS117540, WP_000869908.1, SAG0075_RS0111455, SAG0075_RS115415, QOR44_RS02235